AGORA2 Enterococcus faecalis str C 19315 led 1b pp SCV: Exchange/demand reaction
Organism: Enterococcus faecalis str C 19315 led 1b pp SCV
507 reactions and 125 genes.

1. Demand for ATP, Cytosolic
   ATP + H2O → ADP + H+ + phosphate  (cytosol)

2. DNA replication
   → DNA replication  (cytosol)
   Genes: Q9E_RS14520 and Q9E_RS18135 and unknown gene and Q9E_RS15685 and Q9E_RS06295 and unknown gene and Q9E_RS15580 and Q9E_RS06680 and Q9E_RS18155 and Q9E_RS06210 and Q9E_RS12005 and Q9E_RS12990 and Q9E_RS18150 and Q9E_RS12095 and Q9E_RS06685 and (Q9E_RS10670 or Q9E_RS12995) and Q9E_RS18130 and Q9E_RS06840 and Q9E_RS06350 and (Q9E_RS13730 or Q9E_RS05395) and (Q9E_RS17425 or Q9E_RS17485 or Q9E_RS18165 or Q9E_RS08520 or Q9E_RS19745) and Q9E_RS10395 and Q9E_RS06290

3. Protein biosynthesis
   → Protein biosynthesis  (cytosol)
   Genes: Q9E_RS18880 and Q9E_RS16325 and Q9E_RS18180 and Q9E_RS10205 and Q9E_RS18855 and Q9E_RS10170 and Q9E_RS09010 and Q9E_RS18885 and unknown gene and Q9E_RS13360 and Q9E_RS14145 and Q9E_RS18920 and Q9E_RS10380 and Q9E_RS11795 and Q9E_RS18860 and Q9E_RS18950 and Q9E_RS10200 and Q9E_RS14315 and Q9E_RS18830 and Q9E_RS18945 and Q9E_RS10250 and Q9E_RS15825 and Q9E_RS07065 and Q9E_RS08685 and Q9E_RS18870 and Q9E_RS18975 and Q9E_RS18955 and Q9E_RS18935 and (Q9E_RS15205 or Q9E_RS18925 or Q9E_RS17845) and (Q9E_RS17920 or Q9E_RS18585) and Q9E_RS13890 and Q9E_RS14860 and Q9E_RS18985 and Q9E_RS11800 and Q9E_RS15625 and Q9E_RS18995 and Q9E_RS18125 and Q9E_RS18900 and Q9E_RS18350 and Q9E_RS18865 and (Q9E_RS07275 or Q9E_RS12560) and Q9E_RS18875 and Q9E_RS04875 and Q9E_RS19165 and Q9E_RS18890 and (Q9E_RS17605 or Q9E_RS17850 or Q9E_RS14540 or Q9E_RS07840) and Q9E_RS10520 and (Q9E_RS11610 or Q9E_RS09675) and Q9E_RS14155 and Q9E_RS09005 and Q9E_RS18905 and Q9E_RS12200 and Q9E_RS15800 and Q9E_RS13885 and Q9E_RS05850 and Q9E_RS18360 and Q9E_RS13015 and Q9E_RS18940 and Q9E_RS14855 and Q9E_RS15590 and Q9E_RS18170 and Q9E_RS18895 and Q9E_RS18910 and Q9E_RS13010 and (Q9E_RS11860 or Q9E_RS15200 or Q9E_RS17860 or Q9E_RS12190) and Q9E_RS11790 and Q9E_RS18915 and Q9E_RS04605 and Q9E_RS09910 and Q9E_RS13005 and Q9E_RS13960 and Q9E_RS19140 and Q9E_RS04600 and Q9E_RS18980 and Q9E_RS18825 and Q9E_RS18160 and Q9E_RS18930

4. RNA transcription
   → RNA transcription  (cytosol)
   Genes: Q9E_RS18990 and Q9E_RS06215 and Q9E_RS06385 and Q9E_RS14830 and Q9E_RS04980 and Q9E_RS14825 and Q9E_RS15680 and Q9E_RS05345 and unknown genes and Q9E_RS04985 and Q9E_RS18120 and Q9E_RS08690

Boundary reactions, cytosol, leaves the system: 2-(Hydroxymethyl)phenol; 4-Hydroxy-benzyl alcohol; 5-deoxyribose; 5-Methylthio-D-ribose; glycolaldehyde; Hydroquinone; Sodium; Biotin; 5-Deoxyadenosine; teichuronic acid (GlcA + GalNac, 45 repeating unit).

Boundary reactions, cytosol, both ways: 4,5-dihydroxy-2,3-pentanedione; Produced biomass; Peptidoglycan polymer (n-1 subunits); Sulfur.

Boundary reactions, extracellular space, both ways: 1,5-Diaminopentane; 1-hydroxy S-ibuprofen; 1-hydroxy S-ibuprofen-glucuronide; 1-OH-midazolam-glucuronide; 1-OH-midazolam; 2-hydroxy-atorvastatin-acid / ortho-hydroxy-atorvastatin acid; 2-hydroxy-atorvastatin-acyl-glucuronide; 2-hydroxy-atorvastatin-lactone / ortho-hydroxy-atorvastatin lactone; 2-hydroxy-atorvastatin-lactone-glucuronide; 2-hydroxy-S-ibuprofen; 2-hydroxy S-ibuprofen-glucuronide; 2-Oxobutanoate; 2-Hydroxycarbamazepine; 2-Hydroxy Carbamazepine Glucuronide; 2-Hydroxymetronidazole; 2-Hydroxymetronidazole Glucuronide; L-dopa; 3-hydroxy S-ibuprofen; 3-hydroxy S-ibuprofen-glucuronide; 3-methoxy-acetaminophen; 3-Hydroxycarbamazepine; 3-Hydroxy Carbamazepine Glucuronide; 3-Hydroxydesloratadine; 3-Hydroxydesloratadine Glucuronide; 3-Hydroxy N-Desethylamiodarone (3-Hydroxy_MDEA) (M8); 3-Hydroxy N-Desethylamiodarone Glucuronide (3-Hydroxy_MDEA_Glc) (M15); 3-Hydroxymorphinan; 3-Hydroxymorphinan O-Glucuronide; 4-Aminobenzoate; 4-Amino-5-hydroxymethyl-2-methylpyrimidine; 4-Dehydroxytempol; 4-Dehydroxytempol 1-O-Glucuronide; 4-OH-midazolam-glucuronide; 4-Hydroxydiclofenac; 4-Hydroxydiclofenac Glucuronide; 4-Hydroxybenzyl Ketoprofen; 4-Hydroxybenzyl Ketoprofen Glucuronide; 4-Hydroxy Levamisole (M1); 4-Hydroxy Levamisole Glucuronide; 4-Hydroxymethamphetamine; 4-Hydroxymethamphetamine Glucuronide; 4-Hydroxypropanolol; 4-Hydroxypropranolol Glucuronide; 4-Hydroxytriazolam; 4-Hydroxy Triazolam Glucuronide; 4-Hydroxyvoriconazole; 4-Hydroxyvoriconazole Glucuronide; 4-OH-midazolam; 5-Fluorouracil; 5-Methyltetrahydrofolate; 5-Hydroxy-Sulfapyridine; 5-Hydroxy-Sulfapyridine-O-Glucuronide; 5-hydroxy-fluvastatin; 5-hydroxy-fluvastatin-glucuronide; 6-beta-OH-gliclazide; 6-beta-OH-gliclazide-glucuronide; 6-hydroxy-fluvastatin; 6-hydroxy-fluvastatin-glucuronide; 7-Aminoclonazepam; 7-beta-OH-gliclazide; 7-beta-OH-gliclazide-glucuronide; 7-hydroxy-Efavirenz; 7-hydroxy-Efavirenz Glucuronide; 8,14-Dihydroxyefavirenz; 8,14-Dihydroxyefavirenz Glucuronide; 8-hydroxy-Efavirenz; 8-hydroxy-Efavirenz Glucuronide; chenodeoxycholate; N-Hydroxylated Phenacetin; N-Hydroxylated Phenacetin Glucuronide; R-6-Hydroxywarfarin; R-6-Hydroxywarfarin Glucuronate; R-7-Hydroxywarfarin; R-7-Hydroxy Warfarin Glucuronate; R-8-Hydroxywarfarin; R-8-Hydroxywarfarin Glucuronate; S-4-Hydroxywarfarin; S-4-Hydroxywarfarin Glucuronate; S-6-Hydroxywarfarin; S-6-Hydroxywarfarin Glucuronate; Acetate; Acetyl 4-Aminobenzoylglycine; Acetyl 4-Aminobenzoylglycine Glucuronide; Acetaldehyde; N-acetyl-D-glucosamine; acetaminophen/ paracetamol; Acetaminophen Glucuronide; Acetaminophen glucuronide; (R)-Acetoin; Adenine; Adenosine; Adenosylcobalamin; L-alanine; L-alanyl-L-aspartate; L-alanyl-L-glutamine; L-alanyl-L-glutamate; L-alanylglycine; L-alanyl-L-histidine; L-alanyl-L-leucine; L-alanyl-L-threonine; Allantoin; 4-Hydroxyalprazolam; 4-Hydroxyalprazolam Glucuronide; Alpha-Hydroxyalprazolam; Alpha-Hydroxyalprazolam Glucuronide; Desmethylalfentanil (AM14); Desmethylalfentanil Glucuronide (AM14 Glucuronide); AM1c (cyclosporine); AM1c-glucuronide (cyclosporine); N-(4-Hydroxyphenyl)Propanamide (AM5); N-(4-Hydroxyphenyl)Propanamide Glucuronide (AM5 Glucuronide); Desmethylnoralfentanil (AM6); Desmethylnoralfentanil Glucuronide (AM6 Glucuronide); Amiodarone; Carboxylamiodarone (M12); Carboxylamiodarone Glucuronide (M19); Amiodarone Glucuronide (M16); 4-Aminobenzoylglycine; 4-Aminobenzoylglycine Glucuronide; Oxidation Product Of M3 M6; Amantadine M6 Glucuronide; 7-Amino Nitrozepam; L-arabinose; Arbutin; L-arginine; Arsenobetaine; L-asparagine; L-aspartate; atorvastatin-acid; atorvastatin-acyl-glucuronide / G2; atorvastatin-ether-glucuronide -G1; atorvastatin-lactone; atorvastatin-lactone-ether-glucuronide / G3; (Bis-(P-Hydroxyphenyl)-Pyridyl-2-Methane; Bis-(P-Hydroxy-Phenyl)-Pyridyl-2-Methane Glucuronide; BILR 355; BILR M10; BILR M12; BILR M14; BILR M15; BILR M16; BILR M7; Bosentan; Bosentan Glucuronide; Biotin; benzoate; Benzoic Acid Glucuronide; calcium(2+); S-carboxy ibuprofen; S-carboxy ibuprofen glucuronide.

Boundary reactions, extracellular space, both ways: Cob(I)alamin; Cob(II)alamin; Carbamazepine; Carbamazepine Glucuronide; Cadmium; CD6168; CD6168 Glucuronide; cellobiose; L-cysteinylglycine; Chloramphenicol; Chloramphenicol 3-Glucuronide; Choline; Cholate; Choline sulfate; Citrate; Chloride; Celecoxib; Carboxycelecoxib; Carboxycelecoxib Glucuronide; Celecoxib Glucuronide; Clopidogrel Carboxylic Acid; Clopidogrel Acyl-Beta-D-Glucuronide; Carbon dioxide; Co2+; L-Carnitine; cerivastatin-M1; cerivastatin-M23; cytosine; crotonobetaine; Cu2+; cerivastatin-M1-glucuronide; cerivastatin-M23-glucuronide; L-cysteine; Clonazepam; Deaminated Amiodarone (M5); Deaminated Amiodarone Glucuronide (M14); Diclofenac; Diclofenac Acyl Glucuronide; Di-N-Desethylamiodarone (DDEA); Di-N-Desethylamiodarone Glucuronide Conjugate (DDEA_Glc); Desmethylastemizole; Desmethylastemozole Glucuronide; Gemcitabine; 2,2-Difluorodeoxyuridine; glycochenodeoxycholate; Digoxin; Digoxin 16-Glucuronide; Deleobuvir; Deleobuvir Glucuronide; 5-O-Desmethyl Donepezil; 6-O-Desmethyldonepezil; Donepezil Metabolite M11; Donepezil Metabolite M12; Donepezil Metabolite M13; Donepezil Metabolite M14; Donepezil Metabolite M9; Etravarine Dihydroxylated (M4, M5, M6); Etravarine Dihydroxylated Glucuronide; Dihydroxyvoriconazole; Dihydroxyvoriconazole Glucuronide; Dopamine; 2-deoxy-D-ribose; Dextrorphan; Dextrorphan O-Glucuronide; Efavirenz; Efavirenz Glucuronide; Eltrombopag; Eltrombopag Glucuronide (M2); Eltrombopag M3 (Glucuronide Conjugate); Eltrombopag M4 (Glucuronide Conjugate); Estradiol c; Estriol c; Estrone cytosol; Ethanolamine; Ethanol; Ezetimibe; Ezetimibe Glucuronide; 5-Fluorocytosine; Fe2+; Fe3+; Ferrichrome; Folate; Formate; D-Fructose; fluvastatin; fluvstatin-glucuronide; des-isopropyl-dihydro-fluvastatin-tetranor; des-isopropyl-dihydro-fluvastatin-tetranor-glucuronide; D-Galactose; galactitol; D-Glucosamine; gamma-butyrobetaine; glycocholate; glucuronide-conjugate of 3-methoxy-acetaminophen; D-glucose; D-gluconate; D-glucuronate; L-glutamine; Galantamine; Galantamine Glucuronide; L-glutamate; Glycine; Glycyl-L-asparagine; Glycyl-L-aspartate; glycine betaine; Glycerol; Gly-Cys; Glycyl-L-glutamine; Glycyl-L-glutamate; Glycylleucine; Glycyl-L-methionine; Glycylphenylalanine; Glycylproline; Glycyl-L-tyrosine; Gemfibrozil; Gemfibrozil 1-O-Beta-Glucuronide; Gemfibrozil M1 (4-Ring Hydroxylated Metabolite); Gemfibrozil M2 (Benzyl Alcohol Metabolite); Gemfibrozil M3 (Benzoic Acid Metabolite); M3 Glucuronide; M2 Glucuronide; M1 Glucuronide; glucuronide-thiomethyl-acetaminophen conjugate; Guanine; proton; Water; Hydrogen sulfide; Hg2+; L-histidine; Hesperetin; Hesperetin 3,7-Diglucuronide; Hesperetin 3-O-Glucuronide (Aglycone Of Hesperidin); Hesperetin 3-O-Sulfate; Hesperetin 3-O-Glucuronide 7-Sulfate; Hesperetin 7-O-Glucuronide (Aglycone Of Hesperidin); Hesperetin 7-O-Sulfate; Hesperetin 7-O-Glucuronide 3-Sulfate; Hypoxanthine; ibuprofen-S; ibuprofen acyl glucuronide; L-isoleucine; Indomethacin; Indomethacin Glucuronide; Indinavir; Indanyl Glucuronide M1; Isosorbide 5-Mononitrate; Isosorbide 5-Mononitrate 2-Beta-D-Glucuronide; potassium; Kestose (2 fru, 1 glc inulin-type fructo-oligosaccharide); Kestopentaose (4 fru, 1 glc inulin-type fructo-oligosaccharide).

Boundary reactions, extracellular space, both ways: Kestotetraose (3 fru, 1 glc inulin-type fructo-oligosaccharide); Ketoprofen (2-(3-Benzoylphenyl)Propionic Acid); Ketoprofen Glucuronide; L-lactate; Lactulose; Lactose; L-leucine; Losartan-E3174/ losartan-M6; Losartan; Losartan-N1-glucuronide; Losartan-M4 (glucuronide derivative); Losartan-N2-glucuronide / Losartan-M7; L-lysine; L-malate; Maltose; Maltohexaose; maltotriose; D-Mannose; Midazolam; Midazolam Glucuronide; Midazolam-Glucuronide; D-Methionine; L-methionine; L-methionyl-L-alanine; L-methionine-R-sulfoxide; L-Methionine Sulfoxide; magnesium; Misonidazole; Misonidazole Glucuronide; Mn2+; D-Mannitol; Menaquinone 7; Menaquinone 8; Morphine; Morphine 3-Glucuronide; Morphine 6-Glucuronide; Metronidazole; Metronidazole Beta-D-Glucuronide; Sodium; Nicotinate; Nitrosochloramphenicol; Ammonium; NMN; Nitrite; Nitrate; Nisoldipine (M5); Nisoldipine (M5) Glucuronide; Norverapamil; Norverapamil Glucuronide; Nitrazepam, Benzalin, Neozepam; O2; O-Desmethylepigalantamine; O-Desmethylepigalantamine Glucuronide; O-Desmethylgalantamine; O-Desmethylgalantamine Glucuronide; Etravarine Monohydroxylated (M1, M2, M3); Etravarine Monohydroxylated Glucuronide (M7); P-Hydroxyphenobarbital; Phenobarbital O-Glucuronide; Ornithine; Lead; L-phenylalanine; Protoheme; p-hydroxyphenylpropionic acid; 3-(3-Hydroxyphenyl)Propionate Glucuronide; Phenacetin Glucuronide; hydrogenphosphate; (R)-Pantothenate; Diphosphate; L-proline; Probenecid; Probenecid Acyl Beta-D-Glucuronide; Prontosil; Prontosil Glucuronide; Propranolol; Propranolol Glucuronide; Paroxetine Mi; Paroxetine Mii; Paroxetine Mii Glucuronide; Paroxetine Mi Glucuronide; Putrescine; pitavastatin; pitavastatin-glucuronide; pravastatin; pravastatin glucuronide; Pyridoxamine; Pyridoxal; Pyridoxine; Pyruvate; Ubiquinone-8; R406; Lactam N-Glucuronide Of R406; R529; Glucuronide R529; Regorafenib; Repaglinide; Repaglinide Acyl-Beta-D-Glucuronide; D-ribose; Riboflavin; SKF 104557 (N-Despropyl Ropinirole); SKF 104557 Carbamyl Glucuronide; SKF 96990; SKF 96990 Glucuronide; Hydroxy Ropinirole; SKF 89124 Glucuronide; rosuvastatin; rosuvastatin-glucuronide; Salicin; Sb-611855 (Intermediate Of M3); Sb_Y (Intermediate Of M4); D-glucitol; SCH 488128; SCH 57871; SCH 57871 Glucuronide; L-serine; Nw 1689 (N-Dealkylated Safinamide); Nw 1689 Acyl Glucuronide; Sulfathiazole; Sulfathiazole Glucuronide; simvastatin-acyl-glucuronide; 2-Sulfamoylacetylphenol; 2-Sulfamoylacetylphenol Glucuronide; simvastatin dihydroxy acid form; SN-38; SN38 glucuronide; sulfate; Spermidine; Sulfinpyrazone; Sulfinpyrazone Glucuronide; Sulfinpyrazone Sulfone; Sulfinpyrazone Sulfone Glucuronide; Sitagliptin; Sitagliptin M3 (Ether Glucuronide Conjugate Of A Hydroxylated Derivative); Sitagliptin M4 (N-Carbomyl Glucuronide Conjugate); Succinate; Sucrose; N-(2-Methyl-3-Chlorophenyl)-Anthranilic Acid; Taurine; taurocholate; taurochenodeoxycholate; Troglitazone; Troglitazone Glucuronide; 5,6,7,8-Tetrahydrofolate; Thiamin; L-threonine; thiomethyl-sulphoxide-conjugate-acetaminophen; Tolfenamic Acid; Tolfenamic Acid 1A; Tolfenamic Acid 1B; Tolfenamic Acid 1X.

Boundary reactions, extracellular space, both ways: Tolfenamic Acid 2; Tolfenamic Acid 2A; Tolfenamic Acid 3; Tolfenamic Acid 4; N-(2-Hydroxymethyl-3-Chlorophenyl)-Anthranilic Acid; N-(2-Hydroxymethyl-3-Chloro-4-Hydroxyphenyl)-Anthranilic Acid; N-(2-Formyl-3-Chlorophenyl) Anthranilic Acid; N-(2-Methyl-3- Chloro-4-Hydroxyphenyl)-Anthranilic Acid; Tolfenamic Acid M4A; N-(2-Methyl-3-Chloro-5-Hydroxyphenyl)-Anthranilic Acid; Tolfenamic Acid M5A; Tolfenamic Acid M5B; N-(2-Carboxy-3-Chlorophenyl)-Anthranilic Acid; N-(2-Methyl-3-Chloro-4-Metoxyphenyl)-Anthranilic Acid; Telmisartan; Telmisartan Glucuronide; trimethylamine; thiomethyl-conjugate-acetaminophen; Trimethylamine N-oxide; Tolcapone; Tolcapone N-Acetyl Amino Metabolite; Tolcapone N-Acetyl Amino Glucuronide; Tolcapone Amine Derivative; Tolcapone Amine Glucuronide; Tolcapone 3-Beta-D-Glucuronide; Tempol 1-O-Glucuronide And 4-O-Glucoside; Tempol 4-O-Glucoside; Tempol 4-O-Glucuronide; Tempol Hydroxylamine; Trehalose; L-tryptophan; thiomethyl-sulphoxide-acetaminophen-glucuronide; Tyramine; L-tyrosine; uracil; Urea; L-valine; Xanthine; Zinc.

Genes: Q9E_RS14520, Q9E_RS18135, Q9E_RS15685, Q9E_RS06295, Q9E_RS15580, Q9E_RS06680, Q9E_RS18155, Q9E_RS06210, Q9E_RS12005, Q9E_RS12990, Q9E_RS18150, Q9E_RS12095, Q9E_RS06685, Q9E_RS10670, Q9E_RS12995, Q9E_RS18130, Q9E_RS06840, Q9E_RS06350, Q9E_RS13730, Q9E_RS05395, Q9E_RS17425, Q9E_RS17485, Q9E_RS18165, Q9E_RS08520, Q9E_RS19745, Q9E_RS10395, Q9E_RS06290, Q9E_RS18880, Q9E_RS16325, Q9E_RS18180, Q9E_RS10205, Q9E_RS18855, Q9E_RS10170, Q9E_RS09010, Q9E_RS18885, Q9E_RS13360, Q9E_RS14145, Q9E_RS18920, Q9E_RS10380, Q9E_RS11795, Q9E_RS18860, Q9E_RS18950, Q9E_RS10200, Q9E_RS14315, Q9E_RS18830, Q9E_RS18945, Q9E_RS10250, Q9E_RS15825, Q9E_RS07065, Q9E_RS08685, Q9E_RS18870, Q9E_RS18975, Q9E_RS18955, Q9E_RS18935, Q9E_RS15205, Q9E_RS18925, Q9E_RS17845, Q9E_RS17920, Q9E_RS18585, Q9E_RS13890, Q9E_RS14860, Q9E_RS18985, Q9E_RS11800, Q9E_RS15625, Q9E_RS18995, Q9E_RS18125, Q9E_RS18900, Q9E_RS18350, Q9E_RS18865, Q9E_RS07275, Q9E_RS12560, Q9E_RS18875, Q9E_RS04875, Q9E_RS19165, Q9E_RS18890, Q9E_RS17605, Q9E_RS17850, Q9E_RS14540, Q9E_RS07840, Q9E_RS10520, Q9E_RS11610, Q9E_RS09675, Q9E_RS14155, Q9E_RS09005, Q9E_RS18905, Q9E_RS12200, Q9E_RS15800, Q9E_RS13885, Q9E_RS05850, Q9E_RS18360, Q9E_RS13015, Q9E_RS18940, Q9E_RS14855, Q9E_RS15590, Q9E_RS18170, Q9E_RS18895, Q9E_RS18910, Q9E_RS13010, Q9E_RS11860, Q9E_RS15200, Q9E_RS17860, Q9E_RS12190, Q9E_RS11790, Q9E_RS18915, Q9E_RS04605, Q9E_RS09910, Q9E_RS13005, Q9E_RS13960, Q9E_RS19140, Q9E_RS04600, Q9E_RS18980, Q9E_RS18825, Q9E_RS18160, Q9E_RS18930, Q9E_RS18990, Q9E_RS06215, Q9E_RS06385, Q9E_RS14830, Q9E_RS04980, Q9E_RS14825, Q9E_RS15680, Q9E_RS05345, Q9E_RS04985, Q9E_RS18120, Q9E_RS08690